One subsystem of Recon (CompBtBs/COBRAxy), a genome-scale metabolic model of an organism or community that the file does not name: 8 reactions and 3 genes.

reaction | equation | compartment | EC | gene rule | PMID
Itaconate- Coenzyme A Ligase (GDP-Forming), Mitochondrial | Coenzyme A + Guanosine-5'-Triphosphate + Itaconic Acid ⇌ Orthophosphate + Guanosine-5'-Diphosphate + Itaconyl Coenzyme A | mitochondrion | 6.2.1.4 | G_8802__46__1 [SUCLG1] and G_8801__46__1 [SUCLG2] | 13783048
Mesaconate- Coenzyme A Ligase (GDP-Forming) | Coenzyme A + Guanosine-5'-Triphosphate + Mesaconate ⇌ Orthophosphate + Guanosine-5'-Diphosphate + Mesaconyl Coenzyme A | mitochondrion | 6.2.1.4 | G_8802__46__1 [SUCLG1] and G_8801__46__1 [SUCLG2] | 13783048
Mesaconyl Coenzyme A Pyruvate-Lyase | Water + Mesaconyl Coenzyme A → Pyruvate + Acetyl Coenzyme A | mitochondrion | 4.1.3.25 | - | 13783048
Methylglutaconase, Mitochondrial | (3S)-Citramalyl Coenzyme A ⇌ Water + Mesaconyl Coenzyme A | mitochondrion | - | - | 13783048
L-Citramalyl Coenzyme A Hydro-Lyase, Mitochondrial | Water + Itaconyl Coenzyme A ⇌ (3S)-Citramalyl Coenzyme A | mitochondrion | 4.2.1.56 | - | 13502348, 13783048
L-Citramalyl Coenzyme A Pyruvate-Lyase | (3S)-Citramalyl Coenzyme A → Pyruvate + Acetyl Coenzyme A | mitochondrion | 4.1.3.25 | - | 13783048
Itaconate- Coenzyme A Ligase (ADP-Forming), Mitochondrial | Coenzyme A + Adenosine Triphosphate + Itaconic Acid → Adenosine Diphosphate + Orthophosphate + Itaconyl Coenzyme A | mitochondrion | 6.2.1.5 | G_8802__46__1 [SUCLG1] and G_8803__46__1 [SUCLA2] | 13783048
Mesaconate- Coenzyme A Ligase (ADP-Forming), Mitochondrial | Coenzyme A + Adenosine Triphosphate + Mesaconate → Adenosine Diphosphate + Orthophosphate + Mesaconyl Coenzyme A | mitochondrion | 6.2.1.5 | G_8802__46__1 [SUCLG1] and G_8803__46__1 [SUCLA2] | 13783048

Genes: G_8802__46__1, G_8801__46__1, G_8803__46__1

Subsystem: C5-branched dibasic acid metabolism